One subsystem of iAK888 (pwendering/respiration_modelling), a genome-scale metabolic model of an organism or community that the file does not name: 3 reactions and 3 genes.

1. lipoic acid synthetase, EC 2.8.1.8
   2 S-adenosyl-L-methionine + Octanoyl-ACP-(n-C8:0ACP) => 2 L-methionine + 2 5'-deoxyadenosine + Lipoyl-[acyl carrier protein]  (cytoplasm)
   Genes: SPLC1_S020060

2. lipoate-protein ligase B, EC 2.3.1.181
   Lipoyl-[acyl carrier protein] + Apoprotein => acyl-carrier-protein + Protein N6-(lipoyl)lysine  (cytoplasm)
   Genes: SPLC1_S033370

3. lipoate-protein ligase A, EC 2.7.7.63
   Apoprotein + Lipoate => AMP + Protein N6-(lipoyl)lysine  (cytoplasm)
   Genes: SPLC1_S630050

Genes: SPLC1_S020060, SPLC1_S033370, SPLC1_S630050

Subsystem: Lipoic acidmetabolism